A KEGG organism pathway
Organism: Agrobacterium tumefaciens Ach5 (Prokaryotes > Bacteria > Alphaproteobacteria > Agrobacterium)
The steps and any description are KEGG's general ones. This genome's genes are matched to them by orthology.

## Reaction sequence 1 (genes listed for only part of it)
1. L-Glutamate => 4-Aminobutanoate. Reaction R00261. No gene is listed for this step.
2. 4-Aminobutanoate <=> Succinate semialdehyde. 4-Aminobutanoate + Pyruvate <=> Succinate semialdehyde + L-Alanine (R10178, EC 2.6.1.96). Catalysed by 4-aminobutyrate---pyruvate transaminase: Ach5_31520.
3. Succinate semialdehyde => Succinate. Succinate semialdehyde + NAD+ + H2O <=> Succinate + NADH + H+ (R00713, EC 1.2.1.16). Catalysed by succinate-semialdehyde dehydrogenase / glutarate-semialdehyde dehydrogenase: Ach5_32650, Ach5_33560, gabD (Ach5_48230). Alternatively: Succinate semialdehyde + NADP+ + H2O <=> Succinate + NADPH + H+ (R00714, EC 1.2.1.16, 1.2.1.79). Catalysed by succinate-semialdehyde dehydrogenase / glutarate-semialdehyde dehydrogenase: Ach5_32650, Ach5_33560, gabD.

## Further reactions
L-Glutamate <=> Ammonia + 2-Oxoglutarate. L-Glutamate + NAD+ + H2O <=> 2-Oxoglutarate + Ammonia + NADH + H+ (R00243, EC 1.4.1.2). Catalysed by glutamate dehydrogenase: gdh (Ach5_26490).
L-Glutamate <=> Ammonia + 2-Oxoglutarate. L-Glutamate + NADP+ + H2O <=> 2-Oxoglutarate + Ammonia + NADPH + H+ (R00248, EC 1.4.1.13). Catalysed by glutamate synthase (NADPH) large chain: gltB (Ach5_35750), gltB (Ach5_01300); glutamate synthase (NADPH) small chain: gltD (Ach5_35740).
L-Glutamine + 2-Oxoglutarate => L-Glutamate. 2 L-Glutamate + NADP+ <=> L-Glutamine + 2-Oxoglutarate + NADPH + H+ (R00114, EC 1.4.1.13). Catalysed by glutamate synthase (NADPH) large chain: gltB; glutamate synthase (NADPH) small chain: gltD.
L-Glutamate => L-Glutamine. ATP + L-Glutamate + Ammonia <=> ADP + Orthophosphate + L-Glutamine (R00253, EC 6.3.1.2). Catalysed by glutamine synthetase: glnA (Ach5_16970), glnA (Ach5_01770), glnA (Ach5_20250), glnA (Ach5_05270), glnA (Ach5_22830), glnA (Ach5_36150).
L-Glutamine => Ammonia + L-Glutamate. L-Glutamine + H2O <=> L-Glutamate + Ammonia (R00256, EC 3.5.1.2, 6.3.5.5). Catalysed by glutaminase: glsA (Ach5_17790); carbamoyl-phosphate synthase large subunit: carB (Ach5_20590); carbamoyl-phosphate synthase small subunit: carA (Ach5_20520); phosphoribosylformylglycinamidine synthase subunit PurQ / glutaminase: purQ (Ach5_17640).
L-Glutamine => Carbamoyl phosphate. 2 ATP + L-Glutamine + HCO3- + H2O <=> 2 ADP + Orthophosphate + L-Glutamate + Carbamoyl phosphate (R00575, EC 6.3.5.5). Catalysed by carbamoyl-phosphate synthase large subunit: carB; carbamoyl-phosphate synthase small subunit: carA.
L-Glutamine => D-Glucosamine 6-phosphate. L-Glutamine + D-Fructose 6-phosphate <=> L-Glutamate + D-Glucosamine 6-phosphate (R00768, EC 2.6.1.16). Catalysed by glutamine---fructose-6-phosphate transaminase (isomerizing): glmS (Ach5_17130), glmS (Ach5_24920).
L-Glutamine => 5-Phosphoribosylamine. 5-Phosphoribosylamine + Diphosphate + L-Glutamate <=> L-Glutamine + 5-Phospho-alpha-D-ribose 1-diphosphate + H2O (R01072, EC 2.4.2.14). Catalysed by amidophosphoribosyltransferase: purF (Ach5_09940).
(S)-1-Pyrroline-5-carboxylate <=> L-Glutamate. (S)-1-Pyrroline-5-carboxylate + NAD+ + 2 H2O <=> L-Glutamate + NADH + H+ (R00707, EC 1.2.1.88). Catalysed by RHH-type transcriptional regulator, proline utilization regulon repressor / proline dehydrogenase / delta 1-pyrroline-5-carboxylate dehydrogenase: putA (Ach5_39300).
(S)-1-Pyrroline-5-carboxylate <=> L-Glutamate. (S)-1-Pyrroline-5-carboxylate + NADP+ + 2 H2O <=> L-Glutamate + NADPH + H+ (R00708, EC 1.2.1.88). Catalysed by RHH-type transcriptional regulator, proline utilization regulon repressor / proline dehydrogenase / delta 1-pyrroline-5-carboxylate dehydrogenase: putA.
L-Aspartate <=> Oxaloacetate. L-Aspartate + 2-Oxoglutarate <=> Oxaloacetate + L-Glutamate (R00355, EC 2.6.1.1). Catalysed by aspartate aminotransferase: aatA (Ach5_20750), aatA (Ach5_37210).
L-Aspartate => Oxaloacetate. L-Aspartate + H2O + Oxygen <=> Oxaloacetate + Ammonia + Hydrogen peroxide (R00357, EC 1.4.3.16). Catalysed by L-aspartate oxidase: nadB (Ach5_38760).
L-Asparagine => L-Aspartate. L-Asparagine + H2O <=> L-Aspartate + Ammonia (R00485, EC 3.5.1.1). Catalysed by L-asparaginase: ansA (Ach5_35840); L-asparaginase / beta-aspartyl-peptidase: asg (Ach5_32330).
L-Aspartate => Fumarate. L-Aspartate <=> Fumarate + Ammonia (R00490, EC 4.3.1.1). Catalysed by aspartate ammonia-lyase: Ach5_28000, aspA (Ach5_35860).
L-Aspartate <=> D-Aspartate (R00491, EC 5.1.1.13). Catalysed by aspartate racemase: Ach5_38600, Ach5_46390.
L-Aspartate <=> L-Asparagine. ATP + L-Aspartate + L-Glutamine + H2O <=> AMP + Diphosphate + L-Asparagine + L-Glutamate (R00578, EC 6.3.5.4). Catalysed by asparagine synthase (glutamine-hydrolysing): asnB (Ach5_40320).
L-Aspartate => N6-(1,2-Dicarboxyethyl)-AMP. GTP + IMP + L-Aspartate <=> GDP + Orthophosphate + N6-(1,2-Dicarboxyethyl)-AMP (R01135, EC 6.3.4.4). Catalysed by adenylosuccinate synthase: purA (Ach5_23150).
N6-(1,2-Dicarboxyethyl)-AMP => Fumarate. N6-(1,2-Dicarboxyethyl)-AMP <=> Fumarate + AMP (R01083, EC 4.3.2.2). Catalysed by adenylosuccinate lyase: purB (Ach5_17600).
L-Aspartate => N-Carbamoyl-L-aspartate. Carbamoyl phosphate + L-Aspartate <=> Orthophosphate + N-Carbamoyl-L-aspartate (R01397, EC 2.1.3.2). Catalysed by aspartate carbamoyltransferase catalytic subunit: pyrB (Ach5_12080).
L-Aspartate => N-(L-Arginino)succinate. ATP + L-Citrulline + L-Aspartate <=> AMP + Diphosphate + N-(L-Arginino)succinate (R01954, EC 6.3.4.5). Catalysed by argininosuccinate synthase: argG (Ach5_25530).
N-(L-Arginino)succinate => Fumarate. N-(L-Arginino)succinate <=> Fumarate + L-Arginine (R01086, EC 4.3.2.1). Catalysed by argininosuccinate lyase: argH (Ach5_43750), argH (Ach5_34460).

## Compounds on the reference map, across all species
Ammonia; Pyruvate; L-Glutamate; 2-Oxoglutarate; Oxaloacetate; L-Alanine; Succinate; L-Aspartate; L-Glutamine; Fumarate; L-Asparagine; Citrate; Carbamoyl phosphate; Succinate semialdehyde; 4-Aminobutanoate; D-Glucosamine 6-phosphate; D-Aspartate; N-Carbamoyl-L-aspartate; 2-Oxoglutaramate; N-Acetyl-L-aspartate; 2-Oxosuccinamate; 5-Phosphoribosylamine; N-(L-Arginino)succinate; N6-(1,2-Dicarboxyethyl)-AMP; (S)-1-Pyrroline-5-carboxylate; N-Acetylaspartylglutamate; beta-Citryl-L-glutamate; N-Acetylaspartylglutamylglutamate

The pathway described above: Alanine, aspartate and glutamate metabolism - Agrobacterium tumefaciens Ach5
KEGG pathway atf00250
Class: Metabolism > Amino acid metabolism

## Related pathways
Glycolysis / Gluconeogenesis; Citrate cycle (TCA cycle); Arginine biosynthesis; Purine metabolism; Pyrimidine metabolism; Glycine, serine and threonine metabolism; Monobactam biosynthesis; Lysine biosynthesis; Arginine and proline metabolism; Histidine metabolism; beta-Alanine metabolism; Cyanoamino acid metabolism; D-Amino acid metabolism; Glutathione metabolism; Amino sugar and nucleotide sugar metabolism; Pyruvate metabolism; Glyoxylate and dicarboxylate metabolism; Butanoate metabolism; C5-Branched dibasic acid metabolism; Nicotinate and nicotinamide metabolism; Pantothenate and CoA biosynthesis; Porphyrin metabolism; Nitrogen metabolism
